m9-EX_glc__D_e:10.0-EX_glu__L_e:8.33Context_Model (extrevaro/e-merlin): Folate Metabolism
Organism: Escherichia coli str. K-12 substr. MG1655
5 reactions and 4 genes.
The model file names no subsystems; reactions are grouped by the subsystem or pathway that their identifiers have in BiGG, VMH, KEGG or MetaCyc, so a group may be only a fragment of its pathway.

reaction | equation | compartment | EC | gene rule | PMID
Aminomethyltransferase | 5-Formyltetrahydrofolate + H+ => H2O + 5,10-Methenyltetrahydrofolate | cytosol | 2.1.2.10 | fau [b2912] | -
Methenyltetrahydrofolate cyclohydrolase | H2O + 5,10-Methenyltetrahydrofolate <=> 10-Formyltetrahydrofolate + H+ | cytosol | 1.5.1.15, 3.5.4.9 | folD [b0529] | -
Methylenetetrahydrofolate dehydrogenase (NADP) | 5,10-Methylenetetrahydrofolate + NADP+ <=> 5,10-Methenyltetrahydrofolate + NADPH | cytosol | 1.5.1.5 | folD [b0529] | -
Glycolaldehyde dehydrogenase | Glycolaldehyde + H2O + NAD+ => Glycolate C2H3O3 + 2 H+ + NADH | cytosol | 1.2.1.21 | aldA [b1415] | -
5,10-methylenetetrahydrofolate reductase (NADH) | 2 H+ + 5,10-Methylenetetrahydrofolate + NADH => 5-Methyltetrahydrofolate + NAD+ | cytosol | 1.5.1.20 | metF [b3941] | -